Organism: Homo sapiens
Category: Metabolic

## Reactions and transport
1. NADH + Dihydroxyacetone phosphate + Hydrogen Ion => NAD + Glycerol 3-phosphate; enzyme: Glycerol-3-phosphate dehydrogenase [NAD(+)], cytoplasmic (GPD1)
2. Heneicosanoyl-CoA + Glycerol 3-phosphate => Coenzyme A + LPA(21:0/0:0); enzyme: Glycerol-3-phosphate acyltransferase 1, mitochondrial (GPAM)
3. LPA(21:0/0:0) + Isoeicosanoyl-CoA => Coenzyme A + PA(21:0/i-20:0); enzyme: 1-acyl-sn-glycerol-3-phosphate acyltransferase alpha (AGPAT1)
4. Water + PA(21:0/i-20:0) => DG(21:0/i-20:0/0:0) + Phosphate; enzyme: Phosphatidate phosphatase LPIN1 (LPIN1)
5. Isoheneicosanoyl-CoA + DG(21:0/i-20:0/0:0) => Coenzyme A + TG(21:0/i-20:0/i-21:0); enzyme: Diacylglycerol O-acyltransferase 1 (DGAT1)

## Linked pathways
Glycolysis via Dihydroxyacetone phosphate

## Proteins
Glycerol-3-phosphate acyltransferase 1, mitochondrial (GPAM, Q9HCL2); Glycerol-3-phosphate dehydrogenase [NAD(+)], cytoplasmic (GPD1, P21695); 1-acyl-sn-glycerol-3-phosphate acyltransferase alpha (AGPAT1, Q99943); Diacylglycerol O-acyltransferase 1 (DGAT1, O75907); Phosphatidate phosphatase LPIN1 (LPIN1, Q14693)

## Metabolites
Coenzyme A; DG(21:0/i-20:0/0:0); Dihydroxyacetone phosphate; Glycerol 3-phosphate; Heneicosanoyl-CoA; Hydrogen Ion; Isoeicosanoyl-CoA; Isoheneicosanoyl-CoA; LPA(21:0/0:0); NAD; NADH; PA(21:0/i-20:0); Phosphate; TG(21:0/i-20:0/i-21:0); Water

## Description
A triglyceride (TG, triacylglycerol, TAG, or triacylglyceride) is an ester derived from glycerol and three fatty acids. Triglycerides are the main constituents of body fat in humans and other animals, as well as vegetable fat. They are also present in the blood to enable the bidirectional transference of adipose fat and blood glucose from the liver, and are a major component of human skin oils. (Wikipedia) De novo biosynthesis of triglycerides is also known as the phosphatidic acid pathway, and it is mainly associated with the liver and adipose tissue. All membrane-localized enzymes are coloured dark green in the image. First, dihydroxyacetone phosphate (or glycerone phosphate) from glycolysis is used by the cytosolic enzyme glycerol-3-phosphate dehydrogenase [NAD(+)] to synthesize sn-glycerol 3-phosphate. Second, the mitochondrial outer membrane enzyme glycerol-3-phosphate acyltransferase esterifies an acyl-group to the sn-1 position of sn-glycerol 3-phosphate to form 1-acyl-sn-glycerol 3-phosphate (lysophosphatidic acid or LPA). The next three steps are localized to the endoplasmic reticulum membrane. The enzyme 1-acyl-sn-glycerol-3-phosphate acyltransferase converts LPA into phosphatidic acid (1,2-diacyl-sn-glycerol 3-phosphate) by esterifying an acyl-group to the sn-2 position of the glycerol backbone. Next, magnesium-dependent phosphatidate phosphatase catalyzes the conversion of phosphatidic acid into diacylglycerol. Last, the enzyme diacylglycerol O-acyltransferase synthesizes triacylglycerol from diacylglycerol and a fatty acyl-CoA.

## References
PMID 18238778, PMID 21873652, PMID 16214399, PMID 8944226, PMID 24549054, PMID 7772607, PMID 14702039, PMID 17974005

Pathway: De Novo Triacylglycerol Biosynthesis TG(21:0/i-20:0/i-21:0) (SMP0035921, PW036823)